Pathway: Biosynthesis of amino acids - Trypanosoma brucei gambiense
KEGG pathway tbg01230
Organism: Trypanosoma brucei gambiense (Eukaryotes > Protists > Euglenozoa > Kinetoplasts)
Derived from the reference map by orthology, which does not show that the pathway is active here.
Class: Pathway map

This map presents a modular architecture of the biosynthesis pathways of twenty amino acids, which may be viewed as consisting of the core part and its extensions. The core part is the KEGG module for conversion of three-carbon compounds from glyceraldehyde-3P to pyruvate, together with the pathways around serine and glycine. This KEGG module is the most conserved one in the KEGG MODULE database and is found in almost all the completely sequenced genomes. The extensions are the pathways containing the reaction modules RM001, RM033, RM032, and RM002 for biosynthesis of branched-chain amino acids (left) and basic amino acids (bottom), and the pathways for biosynthesis of histidine and aromatic amino acids (top right). It is interesting to note that the so-called essential amino acids that cannot be synthesized in human and other organisms generally appear in these extensions. Furthermore, the bottom extension of basic amino acids appears to be most divergent containing multiple pathways for lysine biosynthesis and multiple gene sets for arginine biosynthesis.

## Glycolysis, core module involving three-carbon compounds (module M00002, complete in this genome)
Step 1: Glycerone phosphate <=> D-Glyceraldehyde 3-phosphate. D-Glyceraldehyde 3-phosphate <=> Glycerone phosphate (R01015, EC 5.3.1.1). Catalysed by triosephosphate isomerase (TIM): TbgDal_XI6230.
Step 2: D-Glyceraldehyde 3-phosphate <=> 3-Phospho-D-glyceroyl phosphate. D-Glyceraldehyde 3-phosphate + Orthophosphate + NAD+ <=> 3-Phospho-D-glyceroyl phosphate + NADH + H+ (R01061, EC 1.2.1.12). Catalysed by glyceraldehyde 3-phosphate dehydrogenase (phosphorylating): TbgDal_IX5650, TbgDal_VI4080, TbgDal_VI4110, TbgDal_X8410.
Step 3: 3-Phospho-D-glyceroyl phosphate <=> 3-Phospho-D-glycerate. ATP + 3-Phospho-D-glycerate <=> ADP + 3-Phospho-D-glyceroyl phosphate (R01512, EC 2.7.2.3). Catalysed by phosphoglycerate kinase: TbgDal_I140, TbgDal_I150, TbgDal_I160.
Step 4: 3-Phospho-D-glycerate <=> 2-Phospho-D-glycerate. 2-Phospho-D-glycerate <=> 3-Phospho-D-glycerate (R01518, EC 5.4.2.12). Catalysed by 2,3-bisphosphoglycerate-independent phosphoglycerate mutase: TbgDal_X9710.
Step 5: 2-Phospho-D-glycerate <=> Phosphoenolpyruvate. 2-Phospho-D-glycerate <=> Phosphoenolpyruvate + H2O (R00658, EC 4.2.1.11). Catalysed by enolase 1/2/3: TbgDal_X3600, TbgDal_X3610, TbgDal_XI18450.
Step 6: Phosphoenolpyruvate => Pyruvate. ATP + Pyruvate <=> ADP + Phosphoenolpyruvate (R00200, EC 2.7.1.40). Catalysed by pyruvate kinase: TbgDal_X16510, TbgDal_X16520.

## Pentose phosphate pathway, non-oxidative phase, fructose-6P => ribose-5P (module M00007, complete in this genome)
Step 1: D-Fructose 6-phosphate + D-Glyceraldehyde 3-phosphate <=> D-Erythrose 4-phosphate + D-Xylulose 5-phosphate (R01067, EC 2.2.1.1). Catalysed by transketolase: TbgDal_VIII6230.
Step 2: D-Erythrose 4-phosphate + D-Fructose 6-phosphate <=> Sedoheptulose 7-phosphate + D-Glyceraldehyde 3-phosphate. Sedoheptulose 7-phosphate + D-Glyceraldehyde 3-phosphate <=> D-Erythrose 4-phosphate + D-Fructose 6-phosphate (R08575, EC 2.2.1.2). Catalysed by transaldolase: TbgDal_VIII5600.
Step 3: Sedoheptulose 7-phosphate + D-Glyceraldehyde 3-phosphate <=> D-Ribose 5-phosphate + D-Xylulose 5-phosphate (R01641, EC 2.2.1.1). Catalysed by transketolase: TbgDal_VIII6230.
Step 4: D-Xylulose 5-phosphate <=> D-Ribulose 5-phosphate. D-Ribulose 5-phosphate <=> D-Xylulose 5-phosphate (R01529, EC 5.1.3.1). Catalysed by ribulose-phosphate 3-epimerase: TbgDal_V70, TbgDal_X14730.
Step 5: D-Ribulose 5-phosphate <=> D-Ribose 5-phosphate. D-Ribose 5-phosphate <=> D-Ribulose 5-phosphate (R01056, EC 5.3.1.6). Catalysed by ribose 5-phosphate isomerase B: TbgDal_XI10030.

## Citrate cycle, first carbon oxidation, oxaloacetate => 2-oxoglutarate (module M00010, complete in this genome)
Step 1: Oxaloacetate + Acetyl-CoA => Citrate. Citrate + CoA <=> Acetyl-CoA + H2O + Oxaloacetate (R00351, EC 2.3.3.1). Catalysed by citrate synthase: TbgDal_X16220.
Step 2: Citrate => Isocitrate. Citrate <=> cis-Aconitate + H2O (R01325, EC 4.2.1.3). Catalysed by aconitate hydratase: TbgDal_X17200. Then: Isocitrate <=> cis-Aconitate + H2O (R01900, EC 4.2.1.3). Catalysed by aconitate hydratase: TbgDal_X17200. Alternatively: Citrate <=> Isocitrate (R01324, EC 4.2.1.3). Catalysed by aconitate hydratase: TbgDal_X17200.
Step 3: Isocitrate => 2-Oxoglutarate. Isocitrate + NADP+ <=> Oxalosuccinate + NADPH + H+ (R01899, EC 1.1.1.42). Catalysed by isocitrate dehydrogenase: TbgDal_VIII3420, TbgDal_XI950. Then: Oxalosuccinate <=> 2-Oxoglutarate + CO2 (R00268, EC 1.1.1.42). Catalysed by isocitrate dehydrogenase: TbgDal_VIII3420, TbgDal_XI950. Alternatively: Isocitrate + NADP+ <=> 2-Oxoglutarate + CO2 + NADPH + H+ (R00267, EC 1.1.1.42). Catalysed by isocitrate dehydrogenase: TbgDal_VIII3420, TbgDal_XI950.

## Further reactions
3-Methyl-2-oxobutanoic acid <=> L-Valine. L-Valine + 2-Oxoglutarate <=> 3-Methyl-2-oxobutanoic acid + L-Glutamate (R01214, EC 2.6.1.42). Catalysed by branched-chain amino acid aminotransferase: TbgDal_II2660, TbgDal_II2670.
(S)-3-Methyl-2-oxopentanoic acid <=> L-Isoleucine. L-Isoleucine + 2-Oxoglutarate <=> (S)-3-Methyl-2-oxopentanoic acid + L-Glutamate (R02199, EC 2.6.1.42). Catalysed by branched-chain amino acid aminotransferase: TbgDal_II2660, TbgDal_II2670.
L-Homocysteine => L-Methionine. 5-Methyltetrahydropteroyltri-L-glutamate + L-Homocysteine <=> Tetrahydropteroyltri-L-glutamate + L-Methionine (R04405, EC 2.1.1.14). Catalysed by 5-methyltetrahydropteroyltriglutamate--homocysteine methyltransferase: TbgDal_VIII2100.
N-Acetyl-L-citrulline => L-Citrulline. N-Acetyl-L-citrulline + H2O <=> Acetate + L-Citrulline (R09107, EC 3.5.1.16). Catalysed by acetylornithine deacetylase: TbgDal_VIII1550.
L-Methionine => S-Adenosyl-L-methionine. Orthophosphate + Diphosphate + S-Adenosyl-L-methionine <=> ATP + L-Methionine + H2O (R00177, EC 2.5.1.6). Catalysed by S-adenosylmethionine synthetase: TbgDal_VI4670, TbgDal_VI4680, TbgDal_VI4690, TbgDal_VI4700, TbgDal_VI4710, TbgDal_VI4720.
N-Acetylornithine => L-Ornithine. N-Acetylornithine + H2O <=> Acetate + L-Ornithine (R00669, EC 3.5.1.16). Catalysed by acetylornithine deacetylase: TbgDal_VIII1550.
O-Phospho-L-homoserine => L-Threonine. O-Phospho-L-homoserine + H2O <=> L-Threonine + Orthophosphate (R01466, EC 4.2.3.1). Catalysed by threonine synthase: TbgDal_VII4960.
D-Fructose 6-phosphate <=> D-Fructose 1,6-bisphosphate. ATP + D-Fructose 6-phosphate <=> ADP + D-Fructose 1,6-bisphosphate (R00756, EC 2.7.1.11). Catalysed by 6-phosphofructokinase 1: TbgDal_III3430.
D-Fructose 1,6-bisphosphate <=> D-Glyceraldehyde 3-phosphate. D-Fructose 1,6-bisphosphate <=> Glycerone phosphate + D-Glyceraldehyde 3-phosphate (R01068, EC 4.1.2.13). Catalysed by fructose-bisphosphate aldolase, class I: TbgDal_X6830.
(S)-1-Pyrroline-5-carboxylate => L-Proline. L-Proline + NADP+ <=> (S)-1-Pyrroline-5-carboxylate + NADPH + H+ (R01251, EC 1.5.1.2). Catalysed by pyrroline-5-carboxylate reductase: TbgDal_VII2720.
Phenylpyruvate => L-Phenylalanine. L-Phenylalanine + 2-Oxoglutarate <=> Phenylpyruvate + L-Glutamate (R00694, EC 2.6.1.1). Catalysed by aspartate aminotransferase, cytoplasmic: TbgDal_X4560; aspartate aminotransferase, mitochondrial: TbgDal_XI5750.
3-(4-Hydroxyphenyl)pyruvate => L-Tyrosine. L-Tyrosine + 2-Oxoglutarate <=> 3-(4-Hydroxyphenyl)pyruvate + L-Glutamate (R00734, EC 2.6.1.1). Catalysed by aspartate aminotransferase, cytoplasmic: TbgDal_X4560; aspartate aminotransferase, mitochondrial: TbgDal_XI5750.
L-Serine + L-Homocysteine => L-Cystathionine. L-Serine + L-Homocysteine <=> L-Cystathionine + H2O (R01290, EC 4.2.1.22). Catalysed by cystathionine beta-synthase: TbgDal_XI8590.
D-Ribose 5-phosphate => 5-Phospho-alpha-D-ribose 1-diphosphate. ATP + D-Ribose 5-phosphate <=> AMP + 5-Phospho-alpha-D-ribose 1-diphosphate (R01049, EC 2.7.6.1). Catalysed by ribose-phosphate pyrophosphokinase: TbgDal_V4160, TbgDal_V4420, TbgDal_X11530, TbgDal_XI3350.
L-Aspartate <=> Oxaloacetate. L-Aspartate + 2-Oxoglutarate <=> Oxaloacetate + L-Glutamate (R00355, EC 2.6.1.1). Catalysed by aspartate aminotransferase, cytoplasmic: TbgDal_X4560; aspartate aminotransferase, mitochondrial: TbgDal_XI5750.
L-Aspartate => L-Asparagine. ATP + L-Aspartate + Ammonia <=> AMP + Diphosphate + L-Asparagine (R00483, EC 6.3.1.1). Catalysed by aspartate--ammonia ligase: TbgDal_VII1080.
L-Glutamate => L-Glutamine. ATP + L-Glutamate + Ammonia <=> ADP + Orthophosphate + L-Glutamine (R00253, EC 6.3.1.2). Catalysed by glutamine synthetase: TbgDal_VII5700.
2-Oxoglutarate <=> L-Glutamate. L-Alanine + 2-Oxoglutarate <=> Pyruvate + L-Glutamate (R00258, EC 2.6.1.2). Catalysed by alanine transaminase: TbgDal_I2510.
(S)-1-Pyrroline-5-carboxylate => L-Proline. L-Proline + NAD+ <=> (S)-1-Pyrroline-5-carboxylate + NADH + H+ (R01248, EC 1.5.1.2). Catalysed by pyrroline-5-carboxylate reductase: TbgDal_VII2720.
L-Leucine <=> 4-Methyl-2-oxopentanoate. L-Leucine + 2-Oxoglutarate <=> 4-Methyl-2-oxopentanoate + L-Glutamate (R01090, EC 2.6.1.42). Catalysed by branched-chain amino acid aminotransferase: TbgDal_II2660, TbgDal_II2670.

## Modules complete in this genome
Citrate cycle, first carbon oxidation, oxaloacetate => 2-oxoglutarate (M00010)
Glycolysis, core module involving three-carbon compounds (M00002)
PRPP biosynthesis, ribose-5P => PRPP (M00005)
Pentose phosphate pathway, non-oxidative phase, fructose-6P => ribose-5P (M00007)
